flavin biosynthesis II (archaea) in Ectocarpus
Subsystem of phaeogem Ectocarpus sp3 FEMALE, a genome-scale metabolic model of Ectocarpus. It holds 7 reactions and 11 genes.

1. 3,4-Dihydroxy-2-butanone 4-phosphate synthase (DIOHBUTANONEPSYN-RXN)
   D-ribulose 5-phosphate -> H+ + formate + 1-deoxy-L-glycero-tetrulose 4-phosphate  (cytosol)
   Genes: (Ecto_sp3_F_contig63_14341_1) or (Ecto_sp3_F_contig2845_8453_1) or (Ecto_sp3_F_contig12056_1671_1 and Ecto_sp3_F_contig13896_2865_1) or (Ecto_sp3_F_contig13896_2864_1)

2. 6,7-Dimethyl-8-(1-D-ribityl)lumazine:6,7-dimethyl-8-(1-D-ribityl) (LUMAZINESYN-RXN)
   5-amino-6-(D-ribitylamino)uracil + 1-deoxy-L-glycero-tetrulose 4-phosphate -> H+ + 6,7-dimethyl-8-(1-D-ribityl)lumazine + phosphate + 2 H2O  (cytosol)
   Genes: Ecto_sp3_F_contig7398_15534_1

3. 6,7-Dimethyl-8-(1-D-ribityl)lumazine:6,7-dimethyl-8-(1-D-ribityl) (RIBOFLAVIN-SYN-RXN)
   2 6,7-dimethyl-8-(1-D-ribityl)lumazine + H+ -> 5-amino-6-(D-ribitylamino)uracil + riboflavin  (cytosol)
   Genes: (Ecto_sp3_F_contig3490_9867_1) or (Ecto_sp3_F_contig7398_15534_1)

4. ATP:FMN adenylyltransferase (FADSYN-RXN)
   FMN + ATP + H+ <-> FAD + diphosphate  (cytosol)
   Genes: (Ecto_sp3_F_contig1427_3114_1) or (Ecto_sp3_F_contig4962_12427_1) or (Ecto_sp3_F_contig3455_9799_1)

5. 2,5-diamino-6-ribosylamino-4(3H)-pyrimidinone 5'-phosphate reductase (RXN-10057)
   2,5-diamino-6-(5-phospho-D-ribosylamino)pyrimidin-4(3H)-one + NADH + H+ -> 2,5-diamino-6-(5-phospho-D-ribitylamino)pyrimidin-4(3H)-one + NAD+  (cytosol)
   Genes: Ecto_sp3_F_contig2845_8453_1

6. 2,5-diamino-6-(5-phosphoribitylamino)pyrimidin-4(3H)-one deaminase (RXN-10058)
   H+ + 2,5-diamino-6-(5-phospho-D-ribitylamino)pyrimidin-4(3H)-one + H2O -> 5-amino-6-(5-phospho-D-ribitylamino)uracil + ammonium  (cytosol)
   Genes: (Ecto_sp3_F_contig2845_8453_1) or (Ecto_sp3_F_contig12056_1671_1 and Ecto_sp3_F_contig13896_2865_1) or (Ecto_sp3_F_contig13896_2864_1)

7. pyrimidine phosphatase (RIBOPHOSPHAT-RXN)
   5-amino-6-(5-phospho-D-ribitylamino)uracil + H2O -> 5-amino-6-(D-ribitylamino)uracil + phosphate  (cytosol)
   Genes: Ecto_sp3_F_contig16989_4595_1